Path2Models BMID000000140979: Toluene degradation
Organism: Salmonella pullorum (strain RKS5078 / SGSC2294)
3 reactions and 2 genes.
The model assigns no subsystems; reactions are grouped by the KEGG pathway of their KEGG reaction, so a group may be only a fragment of its pathway. Arrows are two-way because the pipeline did not curate directions.

- H2O + 3-Chloro-2-methyldienelactone <=> H(+) + 3-chloro-2-methyl-maleylacetate in the intracellular. dienelactone hydrolase (EC 3.1.1.45), encoded by SPUL_3464. KEGG R09220.
- H2O + 2-chloro-5-methyl-dienelactone <=> H(+) + 2-chloro-5-methyl-maleylacetate in the intracellular. dienelactone hydrolase (EC 3.1.1.-, 3.1.1.45), encoded by SPUL_3464. KEGG R09222.
- H2O + 3-phenylphenol + NADP(+) <=> H(+) + dioxygen + NADPH + toluene in the intracellular. Toluene,NADPH:oxogen oxidoreductase (3-hydroxylating) (EC 1.14.13.-), encoded by SPUL_2226. KEGG R03562.

Genes: SPUL_3464, SPUL_2226